One subsystem of AGORA2 Escherichia coli O104 H4 str ON2010, a genome-scale metabolic model of Escherichia coli O104 H4 str ON2010, version 2.01: 1164 reactions (part 3 of 6).

reaction | equation | compartment | EC | gene rule | PMID
Copper export via ATPase, periplasmatic | ATP [cytosol] + Cu2+ [cytosol] + H2O [cytosol] => ADP [cytosol] + Cu2+ [periplasm] + H+ [cytosol] + phosphate [cytosol] | several | - | - | -
cerivastatin-M1-glucuronide diffusion extracellular to periplasm | cerivastatin-M1-glucuronide [extracellular space] <=> cerivastatin-M1-glucuronide [periplasm] | several | - | - | -
Glucuronate transport in via proton symport cerivastatin-M1-glucuronide, periplasmatic | cerivastatin-M1-glucuronide [periplasm] + H+ [periplasm] => cerivastatin-M1-glucuronide [cytosol] + H+ [cytosol] | several | - | - | -
cerivastatin-M23-glucuronide diffusion extracellular to periplasm | cerivastatin-M23-glucuronide [extracellular space] <=> cerivastatin-M23-glucuronide [periplasm] | several | - | - | -
Glucuronate transport in via proton symport cerivastatin-M23-glucuronide, periplasmatic | cerivastatin-M23-glucuronide [periplasm] + H+ [periplasm] => cerivastatin-M23-glucuronide [cytosol] + H+ [cytosol] | several | - | - | -
Cyanate diffusion extracellular to periplasm | Cyanate [extracellular space] <=> Cyanate [periplasm] | several | - | - | -
Cyanate transport via proton symport, periplasmatic | Cyanate [periplasm] + H+ [periplasm] => Cyanate [cytosol] + H+ [cytosol] | several | - | - | -
Cytidine diffusion extracellular to periplasm | Cytidine [extracellular space] <=> Cytidine [periplasm] | several | - | - | -
cytidine transport in via proton symport, periplasmatic | Cytidine [periplasm] + H+ [periplasm] => Cytidine [cytosol] + H+ [cytosol] | several | - | - | -
Cytidine Transport in via Sodium Symport, periplasmatic | Cytidine [periplasm] + Sodium [periplasm] => Cytidine [cytosol] + Sodium [cytosol] | several | - | - | -
Clonazepam diffusion extracellular to periplasm | Clonazepam [extracellular space] <=> Clonazepam [periplasm] | several | - | - | -
Deaminated Amiodarone Glucuronide (M14) diffusion extracellular to periplasm | Deaminated Amiodarone Glucuronide (M14) [extracellular space] <=> Deaminated Amiodarone Glucuronide (M14) [periplasm] | several | - | - | -
Glucuronate transport in via proton symport Deaminated Amiodarone Glucuronide (M14), periplasmatic | Deaminated Amiodarone Glucuronide (M14) [periplasm] + H+ [periplasm] => Deaminated Amiodarone Glucuronide (M14) [cytosol] + H+ [cytosol] | several | - | - | -
beta-glucuronidase reaction product export Deaminated Amiodarone (M5), periplasmatic | Deaminated Amiodarone (M5) [cytosol] => Deaminated Amiodarone (M5) [periplasm] | several | - | - | -
Deaminated Amiodarone (M5) diffusion extracellular to periplasm | Deaminated Amiodarone (M5) [extracellular space] <=> Deaminated Amiodarone (M5) [periplasm] | several | - | - | -
2-deoxyadenosine diffusion extracellular to periplasm | 2-deoxyadenosine [extracellular space] <=> 2-deoxyadenosine [periplasm] | several | - | - | -
deoxyadenosine transport in via proton symport reversible, periplasmatic | 2-deoxyadenosine [periplasm] + H+ [periplasm] <=> 2-deoxyadenosine [cytosol] + H+ [cytosol] | several | - | - | -
Diclofenac Acyl Glucuronide diffusion extracellular to periplasm | Diclofenac Acyl Glucuronide [extracellular space] <=> Diclofenac Acyl Glucuronide [periplasm] | several | - | - | -
Glucuronate transport in via proton symport Diclofenac Acyl Glucuronide, periplasmatic | Diclofenac Acyl Glucuronide [periplasm] + H+ [periplasm] => Diclofenac Acyl Glucuronide [cytosol] + H+ [cytosol] | several | - | - | -
beta-glucuronidase reaction product export Diclofenac, periplasmatic | Diclofenac [cytosol] => Diclofenac [periplasm] | several | - | - | -
Diclofenac diffusion extracellular to periplasm | Diclofenac [extracellular space] <=> Diclofenac [periplasm] | several | - | - | -
deoxycholic acid diffusion extracellular to periplasm | deoxycholic acid [extracellular space] <=> deoxycholic acid [periplasm] | several | - | - | -
Deoxycytidine diffusion extracellular to periplasm | Deoxycytidine [extracellular space] <=> Deoxycytidine [periplasm] | several | - | - | -
deoxycytidine transport in via proton symport reversible, periplasmatic | Deoxycytidine [periplasm] + H+ [periplasm] <=> Deoxycytidine [cytosol] + H+ [cytosol] | several | - | - | -
Di-N-Desethylamiodarone Glucuronide Conjugate (DDEA_Glc)  diffusion extracellular to periplasm | Di-N-Desethylamiodarone Glucuronide Conjugate (DDEA_Glc) [extracellular space] <=> Di-N-Desethylamiodarone Glucuronide Conjugate (DDEA_Glc) [periplasm] | several | - | - | -
Glucuronate transport in via proton symport Di-N-Desethylamiodarone Glucuronide Conjugate (DDEA_Glc), periplasmatic | Di-N-Desethylamiodarone Glucuronide Conjugate (DDEA_Glc) [periplasm] + H+ [periplasm] => Di-N-Desethylamiodarone Glucuronide Conjugate (DDEA_Glc) [cytosol] + H+ [cytosol] | several | - | - | -
beta-glucuronidase reaction product export Di-N-Desethylamiodarone (DDEA), periplasmatic | Di-N-Desethylamiodarone (DDEA) [cytosol] => Di-N-Desethylamiodarone (DDEA) [periplasm] | several | - | - | -
Di-N-Desethylamiodarone (DDEA)  diffusion extracellular to periplasm | Di-N-Desethylamiodarone (DDEA) [extracellular space] <=> Di-N-Desethylamiodarone (DDEA) [periplasm] | several | - | - | -
Desmethylastemozole Glucuronide diffusion extracellular to periplasm | Desmethylastemozole Glucuronide [extracellular space] <=> Desmethylastemozole Glucuronide [periplasm] | several | - | - | -
Glucuronate transport in via proton symport Desmethylastemozole Glucuronide, periplasmatic | Desmethylastemozole Glucuronide [periplasm] + H+ [periplasm] => Desmethylastemozole Glucuronide [cytosol] + H+ [cytosol] | several | - | - | -
beta-glucuronidase reaction product export Desmethylastemizole, periplasmatic | Desmethylastemizole [cytosol] => Desmethylastemizole [periplasm] | several | - | - | -
Desmethylastemizole diffusion extracellular to periplasm | Desmethylastemizole [extracellular space] <=> Desmethylastemizole [periplasm] | several | - | - | -
Gemcitabine diffusion extracellular to periplasm | Gemcitabine [extracellular space] <=> Gemcitabine [periplasm] | several | - | - | -
Cytidine Deaminase (Gemcitabine), periplasmatic | Gemcitabine + H2O + H+ => 2,2-Difluorodeoxyuridine + Ammonium | periplasm | - | - | -
2,2-Difluorodeoxyuridine diffusion extracellular to periplasm | 2,2-Difluorodeoxyuridine [extracellular space] <=> 2,2-Difluorodeoxyuridine [periplasm] | several | - | - | -
glycochenodeoxycholate diffusion extracellular to periplasm | glycochenodeoxycholate [extracellular space] <=> glycochenodeoxycholate [periplasm] | several | - | - | -
Deoxyguanosine diffusion extracellular to periplasm | Deoxyguanosine [extracellular space] <=> Deoxyguanosine [periplasm] | several | - | - | -
deoxyguanosine transport in via proton symport, periplasmatic | Deoxyguanosine [periplasm] + H+ [periplasm] => Deoxyguanosine [cytosol] + H+ [cytosol] | several | - | - | -
5,6-Dihydro-5-fluorouracil diffusion extracellular to periplasm | 5,6-Dihydro-5-fluorouracil [extracellular space] <=> 5,6-Dihydro-5-fluorouracil [periplasm] | several | - | - | -
5,6-Dihydro 5-Fluoro Uracil Transport via Faciliated Diffusion, periplasmatic | 5,6-Dihydro-5-fluorouracil [periplasm] <=> 5,6-Dihydro-5-fluorouracil [cytosol] | several | - | - | -
2,3-dihydroxicinnamic acid diffusion extracellular to periplasm | 2,3-dihydroxicinnamic acid [extracellular space] <=> 2,3-dihydroxicinnamic acid [periplasm] | several | - | - | -
2,3-dihydroxicinnamic acid transport in via proton symport reversible, periplasmatic | 2,3-dihydroxicinnamic acid [periplasm] + H+ [periplasm] <=> 2,3-dihydroxicinnamic acid [cytosol] + H+ [cytosol] | several | - | - | -
3-(2,3-Dihydroxyphenyl)propanoate diffusion extracellular to periplasm | 3-(2,3-Dihydroxyphenyl)propanoate [extracellular space] <=> 3-(2,3-Dihydroxyphenyl)propanoate [periplasm] | several | - | - | -
3-(2,3-Dihydroxyphenyl)propanoate transport in via proton symport reversible, periplasmatic | 3-(2,3-Dihydroxyphenyl)propanoate [periplasm] + H+ [periplasm] <=> 3-(2,3-Dihydroxyphenyl)propanoate [cytosol] + H+ [cytosol] | several | - | - | -
Digoxin 16-Glucuronide diffusion extracellular to periplasm | Digoxin 16-Glucuronide [extracellular space] <=> Digoxin 16-Glucuronide [periplasm] | several | - | - | -
Glucuronate transport in via proton symport Digoxin 16-Glucuronide, periplasmatic | Digoxin 16-Glucuronide [periplasm] + H+ [periplasm] => Digoxin 16-Glucuronide [cytosol] + H+ [cytosol] | several | - | - | -
beta-glucuronidase reaction product export Digoxin, periplasmatic | Digoxin [cytosol] => Digoxin [periplasm] | several | - | - | -
Digoxin diffusion extracellular to periplasm | Digoxin [extracellular space] <=> Digoxin [periplasm] | several | - | - | -
Deoxyinosine diffusion extracellular to periplasm | Deoxyinosine [extracellular space] <=> Deoxyinosine [periplasm] | several | - | - | -
deoxyinosine transport in via proton symport, periplasmatic | Deoxyinosine [periplasm] + H+ [periplasm] => Deoxyinosine [cytosol] + H+ [cytosol] | several | - | - | -
Deleobuvir Glucuronide diffusion extracellular to periplasm | Deleobuvir Glucuronide [extracellular space] <=> Deleobuvir Glucuronide [periplasm] | several | - | - | -
Glucuronate transport in via proton symport Deleobuvir Glucuronide, periplasmatic | Deleobuvir Glucuronide [periplasm] + H+ [periplasm] => Deleobuvir Glucuronide [cytosol] + H+ [cytosol] | several | - | - | -
beta-glucuronidase reaction product export Deleobuvir, periplasmatic | Deleobuvir [cytosol] => Deleobuvir [periplasm] | several | - | - | -
Deleobuvir diffusion extracellular to periplasm | Deleobuvir [extracellular space] <=> Deleobuvir [periplasm] | several | - | - | -
Dimethylamine diffusion extracellular to periplasm | Dimethylamine [extracellular space] <=> Dimethylamine [periplasm] | several | - | - | -
Dimethylamine transport via proton symport, reversible, periplasmatic | Dimethylamine [periplasm] + H+ [periplasm] <=> Dimethylamine [cytosol] + H+ [cytosol] | several | - | - | -
Dimethyl sulfoxide diffusion extracellular to periplasm | Dimethyl sulfoxide [extracellular space] <=> Dimethyl sulfoxide [periplasm] | several | - | - | -
Dimethyl sulfide diffusion extracellular to periplasm | Dimethyl sulfide [extracellular space] <=> Dimethyl sulfide [periplasm] | several | - | - | -
beta-glucuronidase reaction product export 5-O-Desmethyl Donepezil, periplasmatic | 5-O-Desmethyl Donepezil [cytosol] => 5-O-Desmethyl Donepezil [periplasm] | several | - | - | -
5-O-Desmethyl Donepezil diffusion extracellular to periplasm | 5-O-Desmethyl Donepezil [extracellular space] <=> 5-O-Desmethyl Donepezil [periplasm] | several | - | - | -
beta-glucuronidase reaction product export 6-O-Desmethyldonepezil, periplasmatic | 6-O-Desmethyldonepezil [cytosol] => 6-O-Desmethyldonepezil [periplasm] | several | - | - | -
6-O-Desmethyldonepezil diffusion extracellular to periplasm | 6-O-Desmethyldonepezil [extracellular space] <=> 6-O-Desmethyldonepezil [periplasm] | several | - | - | -
Donepezil Metabolite M11 diffusion extracellular to periplasm | Donepezil Metabolite M11 [extracellular space] <=> Donepezil Metabolite M11 [periplasm] | several | - | - | -
Glucuronate transport in via proton symport Donepezil Metabolite M11, periplasmatic | Donepezil Metabolite M11 [periplasm] + H+ [periplasm] => Donepezil Metabolite M11 [cytosol] + H+ [cytosol] | several | - | - | -
Donepezil Metabolite M12 diffusion extracellular to periplasm | Donepezil Metabolite M12 [extracellular space] <=> Donepezil Metabolite M12 [periplasm] | several | - | - | -
Glucuronate transport in via proton symport Donepezil Metabolite M12, periplasmatic | Donepezil Metabolite M12 [periplasm] + H+ [periplasm] => Donepezil Metabolite M12 [cytosol] + H+ [cytosol] | several | - | - | -
Donepezil Metabolite M13 diffusion extracellular to periplasm | Donepezil Metabolite M13 [extracellular space] <=> Donepezil Metabolite M13 [periplasm] | several | - | - | -
Glucuronate transport in via proton symport Donepezil Metabolite M13, periplasmatic | Donepezil Metabolite M13 [periplasm] + H+ [periplasm] => Donepezil Metabolite M13 [cytosol] + H+ [cytosol] | several | - | - | -
Donepezil Metabolite M14 diffusion extracellular to periplasm | Donepezil Metabolite M14 [extracellular space] <=> Donepezil Metabolite M14 [periplasm] | several | - | - | -
Glucuronate transport in via proton symport Donepezil Metabolite M14, periplasmatic | Donepezil Metabolite M14 [periplasm] + H+ [periplasm] => Donepezil Metabolite M14 [cytosol] + H+ [cytosol] | several | - | - | -
beta-glucuronidase reaction product export Donepezil Metabolite M9, periplasmatic | Donepezil Metabolite M9 [cytosol] => Donepezil Metabolite M9 [periplasm] | several | - | - | -
Donepezil Metabolite M9 diffusion extracellular to periplasm | Donepezil Metabolite M9 [extracellular space] <=> Donepezil Metabolite M9 [periplasm] | several | - | - | -
Etravarine Dihydroxylated Glucuronide diffusion extracellular to periplasm | Etravarine Dihydroxylated Glucuronide [extracellular space] <=> Etravarine Dihydroxylated Glucuronide [periplasm] | several | - | - | -
Glucuronate transport in via proton symport Etravarine Dihydroxylated Glucuronide, periplasmatic | Etravarine Dihydroxylated Glucuronide [periplasm] + H+ [periplasm] => Etravarine Dihydroxylated Glucuronide [cytosol] + H+ [cytosol] | several | - | - | -
beta-glucuronidase reaction product export Etravarine Dihydroxylated (M4  M5  M6), periplasmatic | Etravarine Dihydroxylated (M4, M5, M6) [cytosol] => Etravarine Dihydroxylated (M4, M5, M6) [periplasm] | several | - | - | -
Etravarine Dihydroxylated (M4, M5, M6) diffusion extracellular to periplasm | Etravarine Dihydroxylated (M4, M5, M6) [extracellular space] <=> Etravarine Dihydroxylated (M4, M5, M6) [periplasm] | several | - | - | -
Dihydroxyvoriconazole Glucuronide diffusion extracellular to periplasm | Dihydroxyvoriconazole Glucuronide [extracellular space] <=> Dihydroxyvoriconazole Glucuronide [periplasm] | several | - | - | -
Glucuronate transport in via proton symport Dihydroxyvoriconazole Glucuronide, periplasmatic | Dihydroxyvoriconazole Glucuronide [periplasm] + H+ [periplasm] => Dihydroxyvoriconazole Glucuronide [cytosol] + H+ [cytosol] | several | - | - | -
beta-glucuronidase reaction product export Dihydroxyvoriconazole, periplasmatic | Dihydroxyvoriconazole [cytosol] => Dihydroxyvoriconazole [periplasm] | several | - | - | -
Dihydroxyvoriconazole diffusion extracellular to periplasm | Dihydroxyvoriconazole [extracellular space] <=> Dihydroxyvoriconazole [periplasm] | several | - | - | -
2-deoxy-D-ribose diffusion extracellular to periplasm | 2-deoxy-D-ribose [extracellular space] <=> 2-deoxy-D-ribose [periplasm] | several | - | - | -
Deoxyribose transport via ABC system, periplasmatic | ATP [cytosol] + 2-deoxy-D-ribose [periplasm] + H2O [cytosol] => ADP [cytosol] + 2-deoxy-D-ribose [cytosol] + H+ [cytosol] + phosphate [cytosol] | several | - | - | -
Deoxyuridine diffusion extracellular to periplasm | Deoxyuridine [extracellular space] <=> Deoxyuridine [periplasm] | several | - | - | -
deoxyuridine transport in via proton symport, periplasmatic | Deoxyuridine [periplasm] + H+ [periplasm] => Deoxyuridine [cytosol] + H+ [cytosol] | several | - | - | -
Dextrorphan O-Glucuronide diffusion extracellular to periplasm | Dextrorphan O-Glucuronide [extracellular space] <=> Dextrorphan O-Glucuronide [periplasm] | several | - | - | -
Glucuronate transport in via proton symport Dextrorphan O-Glucuronide, periplasmatic | Dextrorphan O-Glucuronide [periplasm] + H+ [periplasm] => Dextrorphan O-Glucuronide [cytosol] + H+ [cytosol] | several | - | - | -
beta-glucuronidase reaction product export Dextrorphan, periplasmatic | Dextrorphan [cytosol] => Dextrorphan [periplasm] | several | - | - | -
Dextrorphan diffusion extracellular to periplasm | Dextrorphan [extracellular space] <=> Dextrorphan [periplasm] | several | - | - | -
Efavirenz Glucuronide diffusion extracellular to periplasm | Efavirenz Glucuronide [extracellular space] <=> Efavirenz Glucuronide [periplasm] | several | - | - | -
Glucuronate transport in via proton symport Efavirenz Glucuronide, periplasmatic | Efavirenz Glucuronide [periplasm] + H+ [periplasm] => Efavirenz Glucuronide [cytosol] + H+ [cytosol] | several | - | - | -
beta-glucuronidase reaction product export Efavirenz, periplasmatic | Efavirenz [cytosol] => Efavirenz [periplasm] | several | - | - | -
Efavirenz diffusion extracellular to periplasm | Efavirenz [extracellular space] <=> Efavirenz [periplasm] | several | - | - | -
Eltrombopag Glucuronide (M2) diffusion extracellular to periplasm | Eltrombopag Glucuronide (M2) [extracellular space] <=> Eltrombopag Glucuronide (M2) [periplasm] | several | - | - | -
Glucuronate transport in via proton symport Eltrombopag Glucuronide (M2), periplasmatic | Eltrombopag Glucuronide (M2) [periplasm] + H+ [periplasm] => Eltrombopag Glucuronide (M2) [cytosol] + H+ [cytosol] | several | - | - | -
Eltrombopag M3 (Glucuronide Conjugate) diffusion extracellular to periplasm | Eltrombopag M3 (Glucuronide Conjugate) [extracellular space] <=> Eltrombopag M3 (Glucuronide Conjugate) [periplasm] | several | - | - | -
Glucuronate transport in via proton symport Eltrombopag M3 (Glucuronide Conjugate), periplasmatic | Eltrombopag M3 (Glucuronide Conjugate) [periplasm] + H+ [periplasm] => Eltrombopag M3 (Glucuronide Conjugate) [cytosol] + H+ [cytosol] | several | - | - | -
Eltrombopag M4 (Glucuronide Conjugate) diffusion extracellular to periplasm | Eltrombopag M4 (Glucuronide Conjugate) [extracellular space] <=> Eltrombopag M4 (Glucuronide Conjugate) [periplasm] | several | - | - | -
Glucuronate transport in via proton symport Eltrombopag M4 (Glucuronide Conjugate), periplasmatic | Eltrombopag M4 (Glucuronide Conjugate) [periplasm] + H+ [periplasm] => Eltrombopag M4 (Glucuronide Conjugate) [cytosol] + H+ [cytosol] | several | - | - | -
beta-glucuronidase reaction product export Eltrombopag, periplasmatic | Eltrombopag [cytosol] => Eltrombopag [periplasm] | several | - | - | -
Eltrombopag diffusion extracellular to periplasm | Eltrombopag [extracellular space] <=> Eltrombopag [periplasm] | several | - | - | -
17beta-estradiol 3-glucosiduronic acid diffusion extracellular to periplasm | 17beta-estradiol 3-glucosiduronic acid [extracellular space] <=> 17beta-estradiol 3-glucosiduronic acid [periplasm] | several | - | - | -
Glucuronate transport in via proton symport estradiol-17-glucuronide, periplasmatic | 17beta-estradiol 3-glucosiduronic acid [periplasm] + H+ [periplasm] => 17beta-estradiol 3-glucosiduronic acid [cytosol] + H+ [cytosol] | several | - | - | -
beta-glucuronidase reaction product export estradiol, periplasmatic | Estradiol c [cytosol] => Estradiol c [periplasm] | several | - | - | -
estradiol diffusion extracellular to periplasm | Estradiol c [extracellular space] <=> Estradiol c [periplasm] | several | - | - | -
16-Glucuronide-estriol diffusion extracellular to periplasm | 16-Glucuronide-estriol [extracellular space] <=> 16-Glucuronide-estriol [periplasm] | several | - | - | -
Glucuronate transport in via proton symport estriol-16-glucuronide, periplasmatic | 16-Glucuronide-estriol [periplasm] + H+ [periplasm] => 16-Glucuronide-estriol [cytosol] + H+ [cytosol] | several | - | - | -
beta-glucuronidase reaction product export estriol, periplasmatic | Estriol c [cytosol] => Estriol c [periplasm] | several | - | - | -
estriol diffusion extracellular to periplasm | Estriol c [extracellular space] <=> Estriol c [periplasm] | several | - | - | -
estrone 3-glucosiduronic acid diffusion extracellular to periplasm | estrone 3-glucosiduronic acid [extracellular space] <=> estrone 3-glucosiduronic acid [periplasm] | several | - | - | -
Glucuronate transport in via proton symport Estrone-3-glucuronide, periplasmatic | estrone 3-glucosiduronic acid [periplasm] + H+ [periplasm] => estrone 3-glucosiduronic acid [cytosol] + H+ [cytosol] | several | - | - | -
estrone diffusion extracellular to periplasm | Estrone cytosol [extracellular space] <=> Estrone cytosol [periplasm] | several | - | - | -
beta-glucuronidase reaction product export estrone, periplasmatic | Estrone cytosol [cytosol] => Estrone cytosol [periplasm] | several | - | - | -
etha[c] diffusion extracellular to periplasm | Ethanolamine [extracellular space] <=> Ethanolamine [periplasm] | several | - | - | -
Ethanolamine transport in via proton symport, periplasmatic | Ethanolamine [periplasm] + H+ [periplasm] => Ethanolamine [cytosol] + H+ [cytosol] | several | - | - | -
ethanesulfonate diffusion extracellular to periplasm | ethanesulfonate [extracellular space] <=> ethanesulfonate [periplasm] | several | - | - | -
ethanesulfonate transport via ABC system, periplasmatic | ATP [cytosol] + ethanesulfonate [periplasm] + H2O [cytosol] => ADP [cytosol] + ethanesulfonate [cytosol] + H+ [cytosol] + phosphate [cytosol] | several | - | - | -
ethanol diffusion extracellular to periplasm | Ethanol [extracellular space] <=> Ethanol [periplasm] | several | - | - | -
ethanol reversible transport via proton symport, periplasmatic | Ethanol [periplasm] + H+ [periplasm] <=> Ethanol [cytosol] + H+ [cytosol] | several | - | - | -
Ezetimibe Glucuronide diffusion extracellular to periplasm | Ezetimibe Glucuronide [extracellular space] <=> Ezetimibe Glucuronide [periplasm] | several | - | - | -
Glucuronate transport in via proton symport Ezetimibe Glucuronide, periplasmatic | Ezetimibe Glucuronide [periplasm] + H+ [periplasm] => Ezetimibe Glucuronide [cytosol] + H+ [cytosol] | several | - | - | -
beta-glucuronidase reaction product export Ezetimibe, periplasmatic | Ezetimibe [cytosol] => Ezetimibe [periplasm] | several | - | - | -
Ezetimibe diffusion extracellular to periplasm | Ezetimibe [extracellular space] <=> Ezetimibe [periplasm] | several | - | - | -
formaldehyde diffusion extracellular to periplasm | formaldehyde [extracellular space] <=> formaldehyde [periplasm] | several | - | - | -
Free Diffusion, periplasmatic | formaldehyde [periplasm] <=> formaldehyde [cytosol] | several | - | - | -
5-Fluorocytosine diffusion extracellular to periplasm | 5-Fluorocytosine [extracellular space] <=> 5-Fluorocytosine [periplasm] | several | - | - | -
5-fluorocytosine transport via Faciliated Diffusion, periplasmatic | 5-Fluorocytosine [periplasm] <=> 5-Fluorocytosine [cytosol] | several | - | - | -
Fe2+ diffusion extracellular to periplasm | Fe2+ [extracellular space] <=> Fe2+ [periplasm] | several | - | - | -
iron (II) transport via ABC system, periplasmatic | ATP [cytosol] + Fe2+ [periplasm] + H2O [cytosol] => ADP [cytosol] + Fe2+ [cytosol] + H+ [cytosol] + phosphate [cytosol] | several | - | - | -
Fe3+ diffusion extracellular to periplasm | Fe3+ [extracellular space] <=> Fe3+ [periplasm] | several | - | - | -
iron (III) transport via ABC system, periplasmatic | ATP [cytosol] + Fe3+ [periplasm] + H2O [cytosol] => ADP [cytosol] + Fe3+ [cytosol] + H+ [cytosol] + phosphate [cytosol] | several | 3.6.3.30 | - | -
iron III transport, periplasmatic | Fe3+ [periplasm] => Fe3+ [cytosol] | several | - | - | -
Ferrichrome diffusion extracellular to periplasm | Ferrichrome [extracellular space] <=> Ferrichrome [periplasm] | several | - | - | -
Ferrichrome transport via ABC module, periplasmatic | ATP [cytosol] + Ferrichrome [periplasm] + H2O [cytosol] => ADP [cytosol] + Ferrichrome [cytosol] + H+ [cytosol] + phosphate [cytosol] | several | 3.6.3.34 | - | -
Folate secretion, periplasmatic | Folate [cytosol] => Folate [periplasm] | several | - | - | -
Folate diffusion extracellular to periplasm | Folate [extracellular space] <=> Folate [periplasm] | several | - | - | -
Formate diffusion extracellular to periplasm | Formate [extracellular space] <=> Formate [periplasm] | several | - | - | -
formate transport in via proton symport, periplasmatic | Formate [periplasm] + H+ [periplasm] <=> Formate [cytosol] + H+ [cytosol] | several | - | - | -
D-Fructuronate diffusion extracellular to periplasm | D-Fructuronate [extracellular space] <=> D-Fructuronate [periplasm] | several | - | - | -
D-fructuronate transport via proton symport, reversible, periplasmatic | D-Fructuronate [periplasm] + H+ [periplasm] <=> D-Fructuronate [cytosol] + H+ [cytosol] | several | - | - | -
D-Fructose diffusion extracellular to periplasm | D-Fructose [extracellular space] <=> D-Fructose [periplasm] | several | - | - | -
D-fructose transport via PEP:Pyr PTS, periplasmatic | D-Fructose [periplasm] + Phosphoenolpyruvate [cytosol] => D-Fructose 1-phosphate [cytosol] + Pyruvate [cytosol] | several | - | - | -
L-Fucose 1-phosphate diffusion extracellular to periplasm | L-Fucose 1-phosphate [extracellular space] <=> L-Fucose 1-phosphate [periplasm] | several | - | - | -
Fucose 1-phosphate transport via phosphate antiport, periplasmatic | L-Fucose 1-phosphate [periplasm] + 2 phosphate [cytosol] <=> L-Fucose 1-phosphate [cytosol] + 2 phosphate [periplasm] | several | - | - | -
Fumarate diffusion extracellular to periplasm | Fumarate [extracellular space] <=> Fumarate [periplasm] | several | - | - | -
Fumarate transport via proton symport (2 H), periplasmatic | Fumarate [periplasm] + 2 H+ [periplasm] => Fumarate [cytosol] + 2 H+ [cytosol] | several | - | - | -
Fumarate transport via diffusion, periplasmatic | Fumarate [cytosol] <=> Fumarate [periplasm] | several | - | - | -
fumarate irreversible transport via symport, periplasmatic | Fumarate [periplasm] + H+ [periplasm] => Fumarate [cytosol] + H+ [cytosol] | several | - | - | -
fluvstatin-glucuronide diffusion extracellular to periplasm | fluvstatin-glucuronide [extracellular space] <=> fluvstatin-glucuronide [periplasm] | several | - | - | -
Glucuronate transport in via proton symport fluvstatin-glucuronide, periplasmatic | fluvstatin-glucuronide [periplasm] + H+ [periplasm] => fluvstatin-glucuronide [cytosol] + H+ [cytosol] | several | - | - | -
des-isopropyl-dihydro-fluvastatin-tetranor-glucuronide diffusion extracellular to periplasm | des-isopropyl-dihydro-fluvastatin-tetranor-glucuronide [extracellular space] <=> des-isopropyl-dihydro-fluvastatin-tetranor-glucuronide [periplasm] | several | - | - | -
Glucuronate transport in via proton symport des-isopropyl-dihydro-fluvastatin-tetranor-glucuronide, periplasmatic | des-isopropyl-dihydro-fluvastatin-tetranor-glucuronide [periplasm] + H+ [periplasm] => des-isopropyl-dihydro-fluvastatin-tetranor-glucuronide [cytosol] + H+ [cytosol] | several | - | - | -
beta-glucuronidase reaction product export des-isopropyl-dihydro-fluvastatin-tetranor, periplasmatic | des-isopropyl-dihydro-fluvastatin-tetranor [cytosol] => des-isopropyl-dihydro-fluvastatin-tetranor [periplasm] | several | - | - | -
des-isopropyl-dihydro-fluvastatin-tetranor diffusion extracellular to periplasm | des-isopropyl-dihydro-fluvastatin-tetranor [extracellular space] <=> des-isopropyl-dihydro-fluvastatin-tetranor [periplasm] | several | - | - | -
beta-glucuronidase reaction product export fluvastatin, periplasmatic | fluvastatin [cytosol] => fluvastatin [periplasm] | several | - | - | -
fluvastatin diffusion extracellular to periplasm | fluvastatin [extracellular space] <=> fluvastatin [periplasm] | several | - | - | -
D-Glucose 6-phosphate diffusion extracellular to periplasm | D-Glucose 6-phosphate [extracellular space] <=> D-Glucose 6-phosphate [periplasm] | several | - | - | -
Glucose-6-phosphate transport via phosphate antiport, periplasmatic | D-Glucose 6-phosphate [periplasm] + 2 phosphate [cytosol] => D-Glucose 6-phosphate [cytosol] + 2 phosphate [periplasm] | several | - | - | -
D-Galactonate diffusion extracellular to periplasm | D-Galactonate [extracellular space] <=> D-Galactonate [periplasm] | several | - | - | -
D-galactonate transport via proton symport, reversible, periplasmatic | D-Galactonate [periplasm] + H+ [periplasm] <=> D-Galactonate [cytosol] + H+ [cytosol] | several | - | - | -
D-Galactarate diffusion extracellular to periplasm | D-Galactarate [extracellular space] <=> D-Galactarate [periplasm] | several | - | - | -
galactarate transport in via proton symport, periplasmatic | D-Galactarate [periplasm] + H+ [periplasm] <=> D-Galactarate [cytosol] + H+ [cytosol] | several | - | - | -
galactitol diffusion extracellular to periplasm | galactitol [extracellular space] <=> galactitol [periplasm] | several | - | - | -
Galactitol transport via PEP:Pyr PTS, periplasmatic | galactitol [periplasm] + Phosphoenolpyruvate [cytosol] => Galactitol 1-phosphate [cytosol] + Pyruvate [cytosol] | several | - | - | -
galacturonate transport in via proton symport, periplasmatic | D-Galacturonate [cytosol] + H+ [cytosol] <=> D-Galacturonate [periplasm] + H+ [periplasm] | several | - | - | -
D-Galacturonate diffusion extracellular to periplasm | D-Galacturonate [extracellular space] <=> D-Galacturonate [periplasm] | several | - | - | -
D-Galactose diffusion extracellular to periplasm | D-Galactose [extracellular space] <=> D-Galactose [periplasm] | several | - | - | -
D-galactose transport via ABC system, periplasmatic | ATP [cytosol] + D-Galactose [periplasm] + H2O [cytosol] => ADP [cytosol] + D-Galactose [cytosol] + H+ [cytosol] + phosphate [cytosol] | several | 3.6.3.17 | - | -
Galactose Transport (Uniport), periplasmatic | D-Galactose [periplasm] <=> D-Galactose [cytosol] | several | - | - | -
D-Galactose Transport via Proton Symport, periplasmatic | D-Galactose [periplasm] + 2 H+ [periplasm] => D-Galactose [cytosol] + 2 H+ [cytosol] | several | - | - | -
D-Glucosamine diffusion extracellular to periplasm | D-Glucosamine [extracellular space] <=> D-Glucosamine [periplasm] | several | - | - | -
D-glucosamine transport via PEP:Pyr PTS, periplasmatic | D-Glucosamine [periplasm] + Phosphoenolpyruvate [cytosol] => D-Glucosamine 6-phosphate [cytosol] + Pyruvate [cytosol] | several | - | - | -
gamma-butyrobetaine transport, periplasmatic | gamma-butyrobetaine [cytosol] => gamma-butyrobetaine [periplasm] | several | - | - | -
Glycocholate diffusion extracellular to periplasm | glycocholate [extracellular space] <=> glycocholate [periplasm] | several | - | - | -
glucuronide-conjugate of 3-methoxy-acetaminophen diffusion extracellular to periplasm | glucuronide-conjugate of 3-methoxy-acetaminophen [extracellular space] <=> glucuronide-conjugate of 3-methoxy-acetaminophen [periplasm] | several | - | - | -
Glucuronate transport in via proton symport glucuronide-conjugate of 3-methoxy-acetaminophen, periplasmatic | glucuronide-conjugate of 3-methoxy-acetaminophen [periplasm] + H+ [periplasm] => glucuronide-conjugate of 3-methoxy-acetaminophen [cytosol] + H+ [cytosol] | several | - | - | -
D-gluconate diffusion extracellular to periplasm | D-gluconate [extracellular space] <=> D-gluconate [periplasm] | several | - | - | -
D-gluconate transport via proton symport, reversible, periplasmatic | D-gluconate [periplasm] + H+ [periplasm] <=> D-gluconate [cytosol] + H+ [cytosol] | several | - | - | -
D-glucarate(2-) diffusion extracellular to periplasm | D-glucarate(2-) [extracellular space] <=> D-glucarate(2-) [periplasm] | several | - | - | -
glucarate transport in via proton symport, periplasmatic | D-glucarate(2-) [periplasm] + H+ [periplasm] <=> D-glucarate(2-) [cytosol] + H+ [cytosol] | several | - | - | -
D-glucuronate diffusion extracellular to periplasm | D-glucuronate [extracellular space] <=> D-glucuronate [periplasm] | several | - | - | -
glucuronate transport in via proton symport, periplasmatic | D-glucuronate [periplasm] + H+ [periplasm] <=> D-glucuronate [cytosol] + H+ [cytosol] | several | - | - | -
D-glucose diffusion extracellular to periplasm | D-glucose [extracellular space] <=> D-glucose [periplasm] | several | - | - | -
D-glucose transport via ABC system, periplasmatic | ATP [cytosol] + D-glucose [periplasm] + H2O [cytosol] => ADP [cytosol] + D-glucose [cytosol] + H+ [cytosol] + phosphate [cytosol] | several | 3.6.3.17 | - | -
D-glucose transport via PEP:Pyr PTS, periplasmatic | D-glucose [periplasm] + Phosphoenolpyruvate [cytosol] => D-Glucose 6-phosphate [cytosol] + Pyruvate [cytosol] | several | - | - | -
D-glucose transport in via proton symport, periplasmatic | D-glucose [periplasm] + H+ [periplasm] => D-glucose [cytosol] + H+ [cytosol] | several | - | - | -
L-glutamine diffusion extracellular to periplasm | L-glutamine [extracellular space] <=> L-glutamine [periplasm] | several | - | - | -
L-glutamine transport via ABC system, periplasmatic | ATP [cytosol] + L-glutamine [periplasm] + H2O [cytosol] => ADP [cytosol] + L-glutamine [cytosol] + H+ [cytosol] + phosphate [cytosol] | several | 3.6.3.21 | - | -
L-glutamine reversible transport via proton symport, periplasmatic | L-glutamine [periplasm] + H+ [periplasm] <=> L-glutamine [cytosol] + H+ [cytosol] | several | - | - | -
Galantamine Glucuronide diffusion extracellular to periplasm | Galantamine Glucuronide [extracellular space] <=> Galantamine Glucuronide [periplasm] | several | - | - | -
Glucuronate transport in via proton symport Galantamine Glucuronide, periplasmatic | Galantamine Glucuronide [periplasm] + H+ [periplasm] => Galantamine Glucuronide [cytosol] + H+ [cytosol] | several | - | - | -
beta-glucuronidase reaction product export Galantamine, periplasmatic | Galantamine [cytosol] => Galantamine [periplasm] | several | - | - | -
Galantamine diffusion extracellular to periplasm | Galantamine [extracellular space] <=> Galantamine [periplasm] | several | - | - | -
L-glutamate diffusion extracellular to periplasm | L-glutamate [extracellular space] <=> L-glutamate [periplasm] | several | - | - | -
L-glutamate transport via ABC system, periplasmatic | ATP [cytosol] + L-glutamate [periplasm] + H2O [cytosol] => ADP [cytosol] + L-glutamate [cytosol] + H+ [cytosol] + phosphate [cytosol] | several | 3.6.3.21 | - | -
L-glutamate transport in via proton symport, periplasmatic | L-glutamate [periplasm] + H+ [periplasm] => L-glutamate [cytosol] + H+ [cytosol] | several | - | - | -
Major Facilitator (Mfs) Tcdb:2.A.18.6.3, periplasmatic | L-glutamate [periplasm] + Sodium [periplasm] => L-glutamate [cytosol] + Sodium [cytosol] | several | - | - | -
Glycyl-L-asparagine diffusion extracellular to periplasm | Glycyl-L-asparagine [extracellular space] <=> Glycyl-L-asparagine [periplasm] | several | - | - | -
Glycyl-L-asparagine transport via ABC system, periplasmatic | ATP [cytosol] + Glycyl-L-asparagine [periplasm] + H2O [cytosol] => ADP [cytosol] + Glycyl-L-asparagine [cytosol] + H+ [cytosol] + phosphate [cytosol] | several | - | - | -
Glycyl-L-aspartate diffusion extracellular to periplasm | Glycyl-L-aspartate [extracellular space] <=> Glycyl-L-aspartate [periplasm] | several | - | - | -

Subsystem: Transport, periplasmatic